Pathway: Degradation of aromatic compounds - Bacteroides faecium
KEGG pathway bfc01220
Organism: Bacteroides faecium (Prokaryotes > Bacteria > Bacteroidota > Bacteroides)
Derived from the reference map by orthology, which does not show that the pathway is active here.
Class: Pathway map

## Reactions
* 2-Carboxy-2,5-dihydro-5-oxofuran-2-acetate => 2-Oxo-2,3-dihydrofuran-5-acetate. 2-Carboxy-2,5-dihydro-5-oxofuran-2-acetate <=> 2-Oxo-2,3-dihydrofuran-5-acetate + CO2 (R03470, EC 4.1.1.44). Catalysed by 4-carboxymuconolactone decarboxylase: BacF7301_21710.
